A KEGG organism pathway
Organism: Luteibacter aegosomaticola (Prokaryotes > Bacteria > other Gammaproteobacteria > Luteibacter)
Derived from the reference map by orthology, which does not show that the pathway is active here.

Reaction sequence 1:
(1) ADP => dADP. dADP + Thioredoxin disulfide + H2O <=> Thioredoxin + ADP (R02017, EC 1.17.4.1). Catalysed by ribonucleoside-diphosphate reductase alpha chain: L2Y96_19260, L2Y96_21015; ribonucleoside-diphosphate reductase beta chain: L2Y96_21020.
(2) dADP <=> dATP. ATP + dADP <=> ADP + dATP (R01137, EC 2.7.4.6). Catalysed by nucleoside-diphosphate kinase: ndk (L2Y96_11070).
(3) New starting compound: GDP => dGDP. dGDP + Thioredoxin disulfide + H2O <=> GDP + Thioredoxin (R02019, EC 1.17.4.1). Catalysed by ribonucleoside-diphosphate reductase alpha chain: L2Y96_19260, L2Y96_21015; ribonucleoside-diphosphate reductase beta chain: L2Y96_21020.
(4) dGDP <=> dGTP. ATP + dGDP <=> ADP + dGTP (R01857, EC 2.7.4.6). Catalysed by nucleoside-diphosphate kinase: ndk.
(5) New starting compound: CDP => dCDP. dCDP + Thioredoxin disulfide + H2O <=> Thioredoxin + CDP (R02024, EC 1.17.4.1). Catalysed by ribonucleoside-diphosphate reductase alpha chain: L2Y96_19260, L2Y96_21015; ribonucleoside-diphosphate reductase beta chain: L2Y96_21020.
(6) dCDP <=> dCTP. ATP + dCDP <=> ADP + dCTP (R02326, EC 2.7.4.6). Catalysed by nucleoside-diphosphate kinase: ndk.
(7) New starting compound: UDP <=> dUDP. dUDP + Thioredoxin disulfide + H2O <=> Thioredoxin + UDP (R02018, EC 1.17.4.1). Catalysed by ribonucleoside-diphosphate reductase alpha chain: L2Y96_19260, L2Y96_21015; ribonucleoside-diphosphate reductase beta chain: L2Y96_21020.
(8) dUDP <=> dUTP. ATP + dUDP <=> ADP + dUTP (R02331, EC 2.7.4.6). Catalysed by nucleoside-diphosphate kinase: ndk.

Reaction sequence 2:
(1) UDP <=> dUDP. Reaction R02018 (L2Y96_19260, L2Y96_21015, L2Y96_21020), as in step 7 of reaction sequence 1.
(2) dUDP <=> dUTP. Reaction R02331 (ndk), as in step 8 of reaction sequence 1.
(3) dUTP => dUMP. dUTP + H2O <=> dUMP + Diphosphate (R02100, EC 3.6.1.23). Catalysed by dUTP diphosphatase: dut (L2Y96_21620).
(4) dUMP => dTMP. dUMP + 5,10-Methylenetetrahydrofolate <=> Dihydrofolate + dTMP (R02101, EC 2.1.1.45). Catalysed by thymidylate synthase: L2Y96_16170.
(5) dTMP => dTDP. ATP + dTMP <=> ADP + dTDP (R02094, EC 2.7.4.9). Catalysed by dTMP kinase: tmk (L2Y96_14335).
(6) dTDP <=> dTTP. ATP + dTDP <=> ADP + dTTP (R02093, EC 2.7.4.6). Catalysed by nucleoside-diphosphate kinase: ndk.

Reaction sequence 3:
(1) IMP => Xanthosine 5'-phosphate. IMP + NAD+ + H2O <=> Xanthosine 5'-phosphate + NADH + H+ (R01130, EC 1.1.1.205). Catalysed by IMP dehydrogenase: guaB (L2Y96_11020).
(2) Xanthosine 5'-phosphate => GMP. ATP + Xanthosine 5'-phosphate + Ammonia <=> AMP + Diphosphate + GMP (R01230, EC 6.3.5.2). Catalysed by GMP synthase (glutamine-hydrolysing): L2Y96_01060, guaA (L2Y96_11015), L2Y96_21535. Alternatively: ATP + Xanthosine 5'-phosphate + L-Glutamine + H2O <=> AMP + Diphosphate + GMP + L-Glutamate (R01231, EC 6.3.5.2). Catalysed by GMP synthase (glutamine-hydrolysing): L2Y96_01060, guaA, L2Y96_21535.
(3) GMP <=> GDP. ATP + GMP <=> ADP + GDP (R00332, EC 2.7.4.8). Catalysed by guanylate kinase: gmk (L2Y96_19835).
(4) GDP <=> GTP. ATP + GDP <=> ADP + GTP (R00330, EC 2.7.4.6). Catalysed by nucleoside-diphosphate kinase: ndk.

Reaction sequence 4:
(1) UMP <=> UDP. ATP + UMP <=> ADP + UDP (R00158, EC 2.7.4.22). Catalysed by uridylate kinase: pyrH (L2Y96_16925).
(2) UDP <=> UTP. ATP + UDP <=> ADP + UTP (R00156, EC 2.7.4.6). Catalysed by nucleoside-diphosphate kinase: ndk.
(3) UTP => CTP. ATP + UTP + Ammonia <=> ADP + Orthophosphate + CTP (R00571, EC 6.3.4.2). Catalysed by CTP synthase: L2Y96_14755. Alternatively: ATP + UTP + L-Glutamine + H2O <=> ADP + Orthophosphate + CTP + L-Glutamate (R00573, EC 6.3.4.2). Catalysed by CTP synthase: L2Y96_14755.
(4) CTP <=> CDP. ATP + CDP <=> ADP + CTP (R00570, EC 2.7.4.6). Catalysed by nucleoside-diphosphate kinase: ndk.

Reaction sequence 5:
(1) IMP => N6-(1,2-Dicarboxyethyl)-AMP. GTP + IMP + L-Aspartate <=> GDP + Orthophosphate + N6-(1,2-Dicarboxyethyl)-AMP (R01135, EC 6.3.4.4). Catalysed by adenylosuccinate synthase: L2Y96_14945.
(2) N6-(1,2-Dicarboxyethyl)-AMP => AMP. N6-(1,2-Dicarboxyethyl)-AMP <=> Fumarate + AMP (R01083, EC 4.3.2.2). Catalysed by adenylosuccinate lyase: purB (L2Y96_14040).
(3) AMP <=> ADP. ATP + AMP <=> 2 ADP (R00127, EC 2.7.4.3). Catalysed by adenylate kinase: L2Y96_19655.
(4) ADP <=> ATP. ATP + NDP <=> ADP + Nucleoside triphosphate (R00331, EC 2.7.4.6). Catalysed by nucleoside-diphosphate kinase: ndk.

Reaction sequence 6 (genes listed for only part of it):
(1) AMP => IMP. Reaction R00181. No gene is listed for this step.
(2) IMP => Inosine. IMP + H2O <=> Inosine + Orthophosphate (R01126, EC 3.1.3.5). Catalysed by 5'-nucleotidase: L2Y96_15865; 5'-nucleotidase: L2Y96_03680; 5'/3'-nucleotidase: surE (L2Y96_14715).
(3) From the substrate of step 1: AMP => Adenosine. AMP + H2O <=> Adenosine + Orthophosphate (R00183, EC 3.1.3.5). Catalysed by 5'-nucleotidase: L2Y96_15865; 5'-nucleotidase: L2Y96_03680; 5'/3'-nucleotidase: surE.
(4) Adenosine => Inosine. Adenosine + H2O <=> Inosine + Ammonia (R01560, EC 3.5.4.4). Catalysed by purine-nucleoside/S-methyl-5'-thioadenosine phosphorylase / adenosine deaminase: pgeF (L2Y96_18375).
(5) Inosine <=> Hypoxanthine. Inosine + Orthophosphate <=> Hypoxanthine + alpha-D-Ribose 1-phosphate (R01863, EC 2.4.2.1). Catalysed by purine-nucleoside/S-methyl-5'-thioadenosine phosphorylase / adenosine deaminase: pgeF.
(6) Hypoxanthine => Xanthine. Reaction R01768 or R01769. No gene is listed for this step.
(7) Xanthine => Urate. Reaction R02103 or R02107. No gene is listed for this step.

Reaction sequence 7 (genes listed for only part of it):
(1) GMP => Guanosine. GMP + H2O <=> Guanosine + Orthophosphate (R01227, EC 3.1.3.5). Catalysed by 5'-nucleotidase: L2Y96_15865; 5'-nucleotidase: L2Y96_03680; 5'/3'-nucleotidase: surE.
(2) Guanosine <=> Guanine. Guanosine + Orthophosphate <=> Guanine + alpha-D-Ribose 1-phosphate (R02147, EC 2.4.2.1). Catalysed by purine-nucleoside/S-methyl-5'-thioadenosine phosphorylase / adenosine deaminase: pgeF.
(3) Guanine => Xanthine. Reaction R01676. No gene is listed for this step.
(4) Xanthine => Urate. Reaction R02103 or R02107. No gene is listed for this step.

Further reactions:
  AMP => Adenine. AMP + H2O <=> Adenine + D-Ribose 5-phosphate (R00182, EC 3.2.2.4). Catalysed by AMP nucleosidase: L2Y96_02320; pyrimidine/purine-5'-nucleotide nucleosidase: ppnN (L2Y96_06855).
  Adenine <=> AMP. AMP + Diphosphate <=> Adenine + 5-Phospho-alpha-D-ribose 1-diphosphate (R00190, EC 2.4.2.7). Catalysed by adenine phosphoribosyltransferase: L2Y96_17855.
  Hypoxanthine => IMP. IMP + Diphosphate <=> Hypoxanthine + 5-Phospho-alpha-D-ribose 1-diphosphate (R01132, EC 2.4.2.8). Catalysed by hypoxanthine phosphoribosyltransferase: L2Y96_09345.
  dGMP => Deoxyguanosine. dGMP + H2O <=> Deoxyguanosine + Orthophosphate (R01968, EC 3.1.3.5). Catalysed by 5'-nucleotidase: L2Y96_15865; 5'-nucleotidase: L2Y96_03680; 5'/3'-nucleotidase: surE.
  Guanine => GMP. GMP + Diphosphate <=> Guanine + 5-Phospho-alpha-D-ribose 1-diphosphate (R01229, EC 2.4.2.8). Catalysed by hypoxanthine phosphoribosyltransferase: L2Y96_09345.
  dGMP <=> dGDP. ATP + dGMP <=> ADP + dGDP (R02090, EC 2.7.4.8). Catalysed by guanylate kinase: gmk.
  CMP => Cytosine. CMP + H2O <=> Cytosine + D-Ribose 5-phosphate (R00510, EC 3.2.2.10). Catalysed by pyrimidine/purine-5'-nucleotide nucleosidase: ppnN.
  Cytosine => Uracil. Cytosine + H2O <=> Uracil + Ammonia (R00974, EC 3.5.4.1). Catalysed by cytosine/creatinine deaminase: L2Y96_19675.
  Uracil => UMP. UMP + Diphosphate <=> Uracil + 5-Phospho-alpha-D-ribose 1-diphosphate (R00966, EC 2.4.2.9). Catalysed by uracil phosphoribosyltransferase: upp (L2Y96_07030).
  UMP => Uridine. UMP + H2O <=> Uridine + Orthophosphate (R00963, EC 3.1.3.5). Catalysed by 5'-nucleotidase: L2Y96_15865; 5'-nucleotidase: L2Y96_03680; 5'/3'-nucleotidase: surE.
  UMP => Uracil. UMP + H2O <=> Uracil + D-Ribose 5-phosphate (R12955, EC 3.2.2.10). Catalysed by pyrimidine/purine-5'-nucleotide nucleosidase: ppnN.
  CMP => Cytidine. CMP + H2O <=> Cytidine + Orthophosphate (R00511, EC 3.1.3.5). Catalysed by 5'-nucleotidase: L2Y96_15865; 5'-nucleotidase: L2Y96_03680; 5'/3'-nucleotidase: surE.
  CMP <=> CDP. ATP + CMP <=> ADP + CDP (R00512, EC 2.7.4.25). Catalysed by CMP/dCMP kinase: cmk (L2Y96_08855).
  dUMP => dUDP. ATP + dUMP <=> ADP + dUDP (R02098, EC 2.7.4.9). Catalysed by dTMP kinase: tmk.
  dUMP => Deoxyuridine. dUMP + H2O <=> Deoxyuridine + Orthophosphate (R02102, EC 3.1.3.5). Catalysed by 5'-nucleotidase: L2Y96_15865; 5'-nucleotidase: L2Y96_03680; 5'/3'-nucleotidase: surE.
  Deoxyuridine => dUMP. ATP + Deoxyuridine <=> ADP + dUMP (R02099, EC 2.7.1.21). Catalysed by thymidine kinase: L2Y96_02020.
  dCMP => Deoxycytidine. dCMP + H2O <=> Deoxycytidine + Orthophosphate (R01664, EC 3.1.3.5). Catalysed by 5'-nucleotidase: L2Y96_15865; 5'-nucleotidase: L2Y96_03680; 5'/3'-nucleotidase: surE.
  dCMP <=> dCDP. ATP + dCMP <=> ADP + dCDP (R01665, EC 2.7.4.25). Catalysed by CMP/dCMP kinase: cmk.
  dCTP => dUTP. dCTP + H2O <=> dUTP + Ammonia (R02325, EC 3.5.4.13). Catalysed by dCTP deaminase: dcd (L2Y96_08505).
  dTMP => Thymidine. dTMP + H2O <=> Thymidine + Orthophosphate (R01569, EC 3.1.3.5). Catalysed by 5'-nucleotidase: L2Y96_15865; 5'-nucleotidase: L2Y96_03680; 5'/3'-nucleotidase: surE.
  Thymidine => dTMP. ATP + Thymidine <=> ADP + dTMP (R01567, EC 2.7.1.21). Catalysed by thymidine kinase: L2Y96_02020.
  dTMP => Thymine. dTMP + H2O <=> Thymine + 2-Deoxy-D-ribose 1-phosphate (R12956, EC 3.2.2.10). Catalysed by pyrimidine/purine-5'-nucleotide nucleosidase: ppnN.
  dTTP => dTMP. dTTP + H2O <=> dTMP + Diphosphate (R11323, EC 3.6.1.9, 3.6.1.-). Catalysed by nucleoside triphosphate diphosphatase: mazG (L2Y96_17545); nucleoside triphosphate pyrophosphatase: L2Y96_06200.
  Adenosine <=> AMP. ATP + Adenosine <=> ADP + AMP (R00185, EC 2.7.1.20). Catalysed by adenosine kinase: L2Y96_19495.
  Adenosine <=> Adenine. Adenosine + Orthophosphate <=> Adenine + alpha-D-Ribose 1-phosphate (R01561, EC 2.4.2.1). Catalysed by purine-nucleoside/S-methyl-5'-thioadenosine phosphorylase / adenosine deaminase: pgeF.
  Xanthine => Xanthosine 5'-phosphate. Xanthosine 5'-phosphate + Diphosphate <=> Xanthine + 5-Phospho-alpha-D-ribose 1-diphosphate (R02142, EC 2.4.2.8). Catalysed by hypoxanthine phosphoribosyltransferase: L2Y96_09345.
  Xanthosine 5'-phosphate => Xanthosine. Xanthosine 5'-phosphate + H2O <=> Xanthosine + Orthophosphate (R02719, EC 3.1.3.5). Catalysed by 5'-nucleotidase: L2Y96_15865; 5'-nucleotidase: L2Y96_03680; 5'/3'-nucleotidase: surE.
  ATP => AMP. ATP + H2O <=> AMP + Diphosphate (R00087, EC 3.6.1.9). Catalysed by nucleoside triphosphate diphosphatase: mazG.
  GTP => GMP. GTP + H2O <=> GMP + Diphosphate (R00426, EC 3.6.1.9). Catalysed by nucleoside triphosphate diphosphatase: mazG.
  UTP => UMP. UTP + H2O <=> UMP + Diphosphate (R00662, EC 3.6.1.9, 3.6.1.-). Catalysed by nucleoside triphosphate diphosphatase: mazG; nucleoside triphosphate pyrophosphatase: L2Y96_06200.
  CTP => CMP. CTP + H2O <=> CMP + Diphosphate (R00515, EC 3.6.1.9, 3.6.1.-). Catalysed by nucleoside triphosphate diphosphatase: mazG; nucleoside triphosphate pyrophosphatase: L2Y96_06200.
  XTP => Xanthosine 5'-phosphate. XTP + H2O <=> Xanthosine 5'-phosphate + Diphosphate (R02720, EC 3.6.1.66). Catalysed by XTP/dITP diphosphohydrolase: rdgB (L2Y96_19970).
  dIDP <=> dITP. ATP + dIDP <=> ADP + dITP (R03530, EC 2.7.4.6). Catalysed by nucleoside-diphosphate kinase: ndk.
  dITP => 2'-Deoxyinosine 5'-phosphate. dITP + H2O <=> 2'-Deoxyinosine 5'-phosphate + Diphosphate (R03531, EC 3.6.1.66). Catalysed by XTP/dITP diphosphohydrolase: rdgB.
  2'-Deoxyinosine 5'-phosphate => Deoxyinosine. 2'-Deoxyinosine 5'-phosphate + H2O <=> Deoxyinosine + Orthophosphate (R12958, EC 3.1.3.5). Catalysed by 5'-nucleotidase: L2Y96_15865; 5'-nucleotidase: L2Y96_03680; 5'/3'-nucleotidase: surE.
  XTP => XDP. XTP + H2O <=> XDP + Orthophosphate (R12589, EC 3.6.1.73). Catalysed by inosine/xanthosine triphosphatase: yjjX (L2Y96_10840).
  ITP => IDP. ITP + H2O <=> IDP + Orthophosphate (R00719, EC 3.6.1.73). Catalysed by inosine/xanthosine triphosphatase: yjjX.
  IDP <=> ITP. ATP + IDP <=> ADP + ITP (R00722, EC 2.7.4.6). Catalysed by nucleoside-diphosphate kinase: ndk.
  dAMP <=> dADP. ATP + dAMP <=> ADP + dADP (R01547, EC 2.7.4.3). Catalysed by adenylate kinase: L2Y96_19655.
  dAMP => Deoxyadenosine. dAMP + H2O <=> Deoxyadenosine + Orthophosphate (R02088, EC 3.1.3.5). Catalysed by 5'-nucleotidase: L2Y96_15865; 5'-nucleotidase: L2Y96_03680; 5'/3'-nucleotidase: surE.

This pathway is Nucleotide metabolism - Luteibacter aegosomaticola.
KEGG pathway laes01232
Class: Pathway map

Modules complete in this genome:
  Adenine ribonucleotide biosynthesis, IMP => ADP,ATP (M00049)
  Guanine ribonucleotide biosynthesis, IMP => GDP,GTP (M00050)
  Pyrimidine ribonucleotide biosynthesis, UMP => UDP/UTP,CDP/CTP (M00052)
  Deoxyribonucleotide biosynthesis, ADP/GDP/CDP/UDP => dATP/dGTP/dCTP/dUTP (M00053)
  Pyrimidine deoxyribonucleotide biosynthesis, UDP => dTTP (M00938)
